One subsystem of 38323.36 (emmamglass/PATHGENN), a genome-scale metabolic model of Bartonella henselae: 9 reactions and 7 genes.
The model file names no subsystems; reactions are grouped by the subsystem or pathway that their identifiers have in BiGG, VMH, KEGG or MetaCyc, so a group may be only a fragment of its pathway.
Gene identifiers with a prefix, such as bhe:BH05410, appear to be sequence matches in KEGG and can belong to other species.

1. NAD-dependent threonine 4-phosphate dehydrogenase, EC 1.1.1.262
   4-(Phosphonooxy)-threonine + NAD <=> 2-Amino-3-oxo-4-phosphonooxybutyrate + NADH + H+  (cytosol)
   Genes: bhe:BH05410 or rhj:HZY79_12550

2. rxn05116
   H+ + 2-Amino-3-oxo-4-phosphonooxybutyrate => CO2 + 3-Amino-2-oxopropyl phosphate  (cytosol)
   Genes: bhe:BH05410 or rhj:HZY79_12550

3. pyridoxine 5'-phosphate synthase, EC 2.6.99.2
   3-Amino-2-oxopropyl phosphate + 1-deoxy-D-xylulose5-phosphate => Pyridoxine phosphate + 2 H2O + Phosphate + H+  (cytosol)
   Genes: dsf:UWK_02766 or bhe:BH10900

4. 1.4.3.5 (Plastidal)
   O2 + Pyridoxine phosphate => Pyridoxal phosphate + H2O2  (cytosol)
   Genes: bhn:PRJBM_00435

5. 1.4.3.5 (Plastidal)
   Pyridoxamine phosphate + H2O + O2 => NH3 + Pyridoxal phosphate + H2O2  (cytosol)
   Genes: bhn:PRJBM_00435

6. Pyridoxine:oxygen oxidoreductase (deaminating), EC 1.1.3.12, 1.4.3.5
   Pyridoxol + O2 => Pyridoxal + H2O2  (cytosol)
   Genes: bhn:PRJBM_00435

7. Pyridoxamine:oxygen oxidoreductase (deaminating), EC 1.4.3.5
   PM + H2O + O2 => NH3 + H2O2 + Pyridoxal  (cytosol)
   Genes: bhn:PRJBM_00435

8. O-Phospho-4-hydroxy-L-threonine phospho-lyase (adding water), EC 4.2.3.1
   H2O + 4-(Phosphonooxy)-threonine => 4-Hydroxy-L-threonine + Phosphate  (cytosol)
   Genes: bhe:BH04480

9. O-Phospho-4-hydroxy-L-threonine:2-oxoglutarate aminotransferase, EC 2.6.1.52
   4-(Phosphonooxy)-threonine + 2-Oxoglutarate <=> 2-Oxo-3-hydroxy-4-phosphobutanoate + L-Glutamate  (cytosol)
   Genes: bhn:PRJBM_00383

Genes: dsf:UWK_02766, bhe:BH10900, bhe:BH05410, rhj:HZY79_12550, bhn:PRJBM_00435, bhe:BH04480, bhn:PRJBM_00383

Subsystem: Vitamin B6 metabolism